AGORA2 Enterobacter cloacae subsp dissolvens SDM: ROS detoxification
Organism: Enterobacter cloacae subsp dissolvens SDM
3 reactions and 8 genes.

- 2 H+ + 2 superoxide → Hydrogen peroxide + O2 in the cytosol. Superoxide Dismutase (EC 1.15.1.1), encoded by A3UG_RS22895 or A3UG_RS09770 or A3UG_RS09820.
- Hydrogen peroxide + Reduced thioredoxin → 2 H2O + Oxidized thioredoxin in the cytosol. hydrogen peroxide reductase (thioredoxin) (EC 1.11.1.7), encoded by A3UG_RS22560.
- 2 Hydrogen peroxide → 2 H2O + O2 in the cytosol. Hydrogen-Peroxide:Hydrogen-Peroxide Oxidoreductase Ec:1.11.1.6, encoded by (A3UG_RS22745 or A3UG_RS09285 or A3UG_RS04795 or WP_014830815.1) or (A3UG_RS04795 or WP_014830815.1 or A3UG_RS22745 or A3UG_RS09285).

Genes: A3UG_RS22895, A3UG_RS09770, A3UG_RS09820, A3UG_RS22560, A3UG_RS22745, A3UG_RS09285, A3UG_RS04795, WP_014830815.1